# Tryptophan metabolism - Klebsiella pneumoniae subsp. rhinoscleromatis SB3432
KEGG pathway kpr00380
Organism: Klebsiella pneumoniae subsp. rhinoscleromatis SB3432 (Prokaryotes > Bacteria > Enterobacteria > Klebsiella)
The steps and any description are KEGG's general ones. This genome's genes are matched to them by orthology.
Class: Metabolism > Amino acid metabolism

Reactions:
3-Hydroxyanthranilate => Cinnavalininate. 2 3-Hydroxyanthranilate + 4 Oxygen <=> Cinnavalininate + 2 Superoxide + 2 Hydrogen peroxide + 2 H+ (R02670, EC 1.11.1.21, 1.11.1.6). Catalysed by catalase: katE (KPR_2285); catalase-peroxidase: katG (KPR_2409).
Indolepyruvate => Indole-3-acetaldehyde. Indolepyruvate <=> Indole-3-acetaldehyde + CO2 (R01974, EC 4.1.1.74). Catalysed by indolepyruvate decarboxylase: ipdC (KPR_1964).
2-Oxoadipate => Glutaryl-CoA. 2-Oxoadipate + CoA + NAD+ <=> Glutaryl-CoA + CO2 + NADH + H+ (R01933, EC 1.2.1.-). Catalysed by dihydrolipoyl dehydrogenase: lpdA (KPR_1049); 2-oxoglutarate dehydrogenase E2 component (dihydrolipoamide succinyltransferase): sucB (KPR_3845).
Crotonoyl-CoA => (S)-3-Hydroxybutanoyl-CoA. (S)-3-Hydroxybutanoyl-CoA <=> Crotonoyl-CoA + H2O (R03026, EC 4.2.1.17). Catalysed by enoyl-CoA hydratase: paaF (KPR_2869); 3-hydroxyacyl-CoA dehydrogenase / enoyl-CoA hydratase / 3-hydroxybutyryl-CoA epimerase: fadJ (KPR_1983); 3-hydroxyacyl-CoA dehydrogenase / enoyl-CoA hydratase / 3-hydroxybutyryl-CoA epimerase / enoyl-CoA isomerase: fadB (KPR_0289).
(S)-3-Hydroxybutanoyl-CoA => Acetoacetyl-CoA. (S)-3-Hydroxybutanoyl-CoA + NAD+ <=> Acetoacetyl-CoA + NADH + H+ (R01975, EC 1.1.1.35). Catalysed by 3-hydroxyacyl-CoA dehydrogenase / enoyl-CoA hydratase / 3-hydroxybutyryl-CoA epimerase: fadJ; 3-hydroxyacyl-CoA dehydrogenase / enoyl-CoA hydratase / 3-hydroxybutyryl-CoA epimerase / enoyl-CoA isomerase: fadB.
Acetoacetyl-CoA => Acetyl-CoA. 2 Acetyl-CoA <=> CoA + Acetoacetyl-CoA (R00238, EC 2.3.1.9). Catalysed by acetyl-CoA C-acetyltransferase: yqeF (KPR_1763), atoB (KPR_3090), thlA (KPR_2597).
